A KEGG organism pathway
Organism: Colwellia sp. Arc7-635 (Prokaryotes > Bacteria > other Gammaproteobacteria > Colwellia)
Derived from the reference map by orthology, which does not show that the pathway is active here.

[Reaction sequence 1 (genes listed for only part of it)]
1) CO2 + D-Ribulose 1,5-bisphosphate => 3-Phospho-D-glycerate. Reaction R00024. No gene is listed for this step.
2) 3-Phospho-D-glycerate => 3-Phospho-D-glyceroyl phosphate. ATP + 3-Phospho-D-glycerate <=> ADP + 3-Phospho-D-glyceroyl phosphate (R01512, EC 2.7.2.3). Catalysed by phosphoglycerate kinase: EKO29_17045.
3) 3-Phospho-D-glyceroyl phosphate => D-Glyceraldehyde 3-phosphate. D-Glyceraldehyde 3-phosphate + Orthophosphate + NAD+ <=> 3-Phospho-D-glyceroyl phosphate + NADH + H+ (R01061, EC 1.2.1.12). Catalysed by glyceraldehyde 3-phosphate dehydrogenase (phosphorylating): gap (EKO29_09520), EKO29_09535.
4) D-Glyceraldehyde 3-phosphate <=> Glycerone phosphate (R01015, EC 5.3.1.1). Catalysed by triosephosphate isomerase (TIM): EKO29_06375.
5) D-Glyceraldehyde 3-phosphate + Glycerone phosphate => D-Fructose 1,6-bisphosphate. D-Fructose 1,6-bisphosphate <=> Glycerone phosphate + D-Glyceraldehyde 3-phosphate (R01068, EC 4.1.2.13). Catalysed by fructose-bisphosphate aldolase, class II: EKO29_17050.
6) D-Fructose 1,6-bisphosphate => D-Fructose 6-phosphate. D-Fructose 1,6-bisphosphate + H2O <=> D-Fructose 6-phosphate + Orthophosphate (R00762, EC 3.1.3.11). Catalysed by fructose-1,6-bisphosphatase I: EKO29_03095.
7) D-Fructose 6-phosphate + D-Glyceraldehyde 3-phosphate <=> D-Erythrose 4-phosphate + D-Xylulose 5-phosphate (R01067, EC 2.2.1.1). Catalysed by transketolase: tkt (EKO29_17035).
8) D-Erythrose 4-phosphate + Glycerone phosphate => Sedoheptulose 1,7-bisphosphate. Sedoheptulose 1,7-bisphosphate <=> Glycerone phosphate + D-Erythrose 4-phosphate (R01829, EC 4.1.2.13). Catalysed by fructose-bisphosphate aldolase, class II: EKO29_17050.
9) From the product of step 7: D-Erythrose 4-phosphate + D-Fructose 6-phosphate => Sedoheptulose 7-phosphate + D-Glyceraldehyde 3-phosphate. Sedoheptulose 7-phosphate + D-Glyceraldehyde 3-phosphate <=> D-Erythrose 4-phosphate + D-Fructose 6-phosphate (R08575, EC 2.2.1.2). Catalysed by transaldolase: tal (EKO29_15190).
10) From the product of step 8: Sedoheptulose 1,7-bisphosphate => Sedoheptulose 7-phosphate. Reaction R01845. No gene is listed for this step.
11) Sedoheptulose 7-phosphate + D-Glyceraldehyde 3-phosphate <=> D-Ribose 5-phosphate + D-Xylulose 5-phosphate (R01641, EC 2.2.1.1). Catalysed by transketolase: tkt.
12) D-Ribose 5-phosphate <=> D-Ribulose 5-phosphate (R01056, EC 5.3.1.6). Catalysed by ribose 5-phosphate isomerase A: rpiA (EKO29_16665).
13) From the product of step 11: D-Xylulose 5-phosphate => D-Ribulose 5-phosphate. D-Ribulose 5-phosphate <=> D-Xylulose 5-phosphate (R01529, EC 5.1.3.1). Catalysed by ribulose-phosphate 3-epimerase: EKO29_01955.
14) D-Ribulose 5-phosphate => D-Ribulose 1,5-bisphosphate. ATP + D-Ribulose 5-phosphate <=> ADP + D-Ribulose 1,5-bisphosphate (R01523, EC 2.7.1.19). Catalysed by phosphoribulokinase: EKO29_01505.

[Further reactions]
Oxaloacetate => (S)-Malate. (S)-Malate + NAD+ <=> Oxaloacetate + NADH + H+ (R00342, EC 1.1.1.37). Catalysed by malate dehydrogenase: EKO29_18075.
Oxaloacetate => Phosphoenolpyruvate. ATP + Oxaloacetate <=> ADP + Phosphoenolpyruvate + CO2 (R00341, EC 4.1.1.49). Catalysed by phosphoenolpyruvate carboxykinase (ATP): pckA (EKO29_01135).
(S)-Malate <=> Pyruvate + CO2. (S)-Malate + NADP+ <=> Pyruvate + CO2 + NADPH + H+ (R00216, EC 1.1.1.40). Catalysed by malate dehydrogenase (oxaloacetate-decarboxylating)(NADP+): EKO29_01900.

Name of this pathway: Carbon fixation in photosynthetic organisms - Colwellia sp. Arc7-635
KEGG pathway cov00710
Class: Metabolism > Energy metabolism
